A KEGG organism pathway
Organism: Streptococcus agalactiae 09mas018883 (Prokaryotes > Bacteria > Bacilli > Streptococcus)
Genes are placed on KEGG's reference pathway by orthology. The organism may not use every step.

Reactions
- L-Aspartate => 4-Phospho-L-aspartate. ATP + L-Aspartate <=> ADP + 4-Phospho-L-aspartate (R00480, EC 2.7.2.4). Catalysed by aspartate kinase: BSA_4190.
- 4-Phospho-L-aspartate => L-Aspartate 4-semialdehyde. L-Aspartate 4-semialdehyde + Orthophosphate + NADP+ <=> 4-Phospho-L-aspartate + NADPH + H+ (R02291, EC 1.2.1.11). Catalysed by aspartate-semialdehyde dehydrogenase: BSA_11250.
- N-Acetyl-L-2-amino-6-oxopimelate => N6-Acetyl-LL-2,6-diaminoheptanedioate. N6-Acetyl-LL-2,6-diaminoheptanedioate + 2-Oxoglutarate <=> N-Acetyl-L-2-amino-6-oxopimelate + L-Glutamate (R04467, EC 2.6.1.-). Catalysed by aminotransferase: BSA_520.
- N-Succinyl-LL-2,6-diaminoheptanedioate => LL-2,6-Diaminoheptanedioate. N-Succinyl-LL-2,6-diaminoheptanedioate + H2O <=> Succinate + LL-2,6-Diaminoheptanedioate (R02734, EC 3.5.1.18). Catalysed by succinyl-diaminopimelate desuccinylase: BSA_17000.
- UDP-N-acetylmuramoyl-L-alanyl-gamma-D-glutamyl-meso-2,6-diaminopimelate => UDP-N-acetylmuramoyl-L-alanyl-D-glutamyl-6-carboxy-L-lysyl-D-alanyl-D-alanine. ATP + UDP-N-acetylmuramoyl-L-alanyl-gamma-D-glutamyl-meso-2,6-diaminopimelate + D-Alanyl-D-alanine <=> ADP + Orthophosphate + UDP-N-acetylmuramoyl-L-alanyl-D-glutamyl-6-carboxy-L-lysyl-D-alanyl-D-alanine (R04617, EC 6.3.2.10). Catalysed by UDP-N-acetylmuramoyl-tripeptide--D-alanyl-D-alanine ligase: BSA_8570.
- L-Homoserine <=> L-Aspartate 4-semialdehyde. L-Homoserine + NAD+ <=> L-Aspartate 4-semialdehyde + NADH + H+ (R01773, EC 1.1.1.3). Catalysed by homoserine dehydrogenase: BSA_11890.
- L-Homoserine <=> L-Aspartate 4-semialdehyde. L-Homoserine + NADP+ <=> L-Aspartate 4-semialdehyde + NADPH + H+ (R01775, EC 1.1.1.3). Catalysed by homoserine dehydrogenase: BSA_11890.

The pathway described above: Lysine biosynthesis - Streptococcus agalactiae 09mas018883
KEGG pathway sagm00300
Class: Metabolism > Amino acid metabolism
